2702.167 (emmamglass/Gardnerella_Pangenome): Drug metabolism - cytochrome P450
Organism: Gardnerella vaginalis
4 reactions and 2 genes.
The model file names no subsystems; reactions are grouped by the subsystem or pathway that their identifiers have in BiGG, VMH, KEGG or MetaCyc, so a group may be only a fragment of its pathway.
Gene identifiers with a prefix, such as abs:AZOBR_p1130155, appear to be sequence matches in KEGG and can belong to other species.

1. 4-Glutathionyl Cyclophosphamide Hydrolase, EC 2.5.1.18
   Aldophosphamide + GSH <=> 4-Glutathionyl cyclophosphamide + H2O  (cytosol)
   Genes: abs:AZOBR_p1130155

2. 2-phenyl-1,3-propanediol monocarbamate:NAD+ oxidoreductase, EC 1.1.1.1
   2-Phenyl-1,3-propanediol monocarbamate + NAD <=> 3-Carbamoyl-2-phenylpropionaldehyde + NADH + H+  (cytosol)
   Genes: gvg:HMPREF0421_20841

3. 4-hydroxy-5-phenyltetrahydro-1,3-oxazin-2-one:NAD+ oxidoreductase, EC 1.1.1.1
   4-Hydroxy-5-phenyltetrahydro-1,3-oxazin-2-one + NAD => 5-Phenyl-1,3-oxazinane-2,4-dione + NADH + H+  (cytosol)
   Genes: gvg:HMPREF0421_20841

4. alcophosphamide:NAD+ oxidoreductase, EC 1.1.1.1
   NADH + H+ + Aldophosphamide <=> Alcophosphamide + NAD  (cytosol)
   Genes: gvg:HMPREF0421_20841

Genes: abs:AZOBR_p1130155, gvg:HMPREF0421_20841